One subsystem of ZS_bin_12_pep (JianfengLiu1/Biohydrogen_GEMs_iMeta), a genome-scale metabolic model of an organism or community that the file does not name: 5 reactions and 1 gene.
The model file names no subsystems; reactions are grouped by the subsystem or pathway that their identifiers have in BiGG, VMH, KEGG or MetaCyc, so a group may be only a fragment of its pathway.

1. Co transport via diffusion (extracellular to periplasm)
   Carbon monoxide [extracellular space] ⇌ Carbon monoxide [periplasm]
   Genes: none (spontaneous)

2. Nitrogen exchange, diffusion (extra-organism to periplasm)
   Nitrogen [extracellular space] ⇌ Nitrogen [periplasm]

3. Oxalate:Formate antiporter (extracellular to periplasm)
   Oxalate [extracellular space] ⇌ Oxalate [periplasm]

4. Novobiocin transport via diffusion (extracellular to periplasm)
   Novobiocin [extracellular space] ⇌ Novobiocin [periplasm]
   Genes: none (spontaneous)

5. Novobiocin transport via TolC system
   H+ [periplasm] + Novobiocin [periplasm] → H+ [cytosol] + Novobiocin [extracellular space]
   Genes: ZS_bin_12_GM001961

Subsystem: Transport, Outer Membrane